# Biosynthesis of nucleotide sugars - Citrobacter sp. LUTT5
KEGG pathway citr01250
Organism: Citrobacter sp. LUTT5 (Prokaryotes > Bacteria > Enterobacteria > Citrobacter)
The steps and any description are KEGG's general ones. This genome's genes are matched to them by orthology.
Only part of this genome's gene assignments is listed here.
Class: Pathway map

[UDP-MurNAc biosynthesis, Fru-6P => UDP-MurNAc (module M00995, complete in this genome)]
Step 1: D-Fructose 6-phosphate => D-Glucosamine 6-phosphate. L-Glutamine + D-Fructose 6-phosphate <=> L-Glutamate + D-Glucosamine 6-phosphate (R00768, EC 2.6.1.16). Catalysed by glutamine---fructose-6-phosphate transaminase (isomerizing): glmS (GUC46_23815).
Step 2: D-Glucosamine 6-phosphate => alpha-D-Glucosamine 1-phosphate. alpha-D-Glucosamine 1-phosphate <=> D-Glucosamine 6-phosphate (R02060, EC 5.4.2.10). Catalysed by phosphoglucosamine mutase: glmM (GUC46_02605).
Step 3: alpha-D-Glucosamine 1-phosphate => N-Acetyl-alpha-D-glucosamine 1-phosphate. Acetyl-CoA + alpha-D-Glucosamine 1-phosphate <=> CoA + N-Acetyl-alpha-D-glucosamine 1-phosphate (R05332, EC 2.3.1.157). Catalysed by bifunctional UDP-N-acetylglucosamine pyrophosphorylase / glucosamine-1-phosphate N-acetyltransferase: glmU (GUC46_23810).
Step 4: N-Acetyl-alpha-D-glucosamine 1-phosphate => UDP-N-acetyl-alpha-D-glucosamine. UTP + N-Acetyl-alpha-D-glucosamine 1-phosphate <=> Diphosphate + UDP-N-acetyl-alpha-D-glucosamine (R00416, EC 2.7.7.23). Catalysed by bifunctional UDP-N-acetylglucosamine pyrophosphorylase / glucosamine-1-phosphate N-acetyltransferase: glmU.
Step 5: UDP-N-acetyl-alpha-D-glucosamine => UDP-N-acetyl-3-(1-carboxyvinyl)-D-glucosamine. Phosphoenolpyruvate + UDP-N-acetyl-alpha-D-glucosamine <=> UDP-N-acetyl-3-(1-carboxyvinyl)-D-glucosamine + Orthophosphate (R00660, EC 2.5.1.7). Catalysed by UDP-N-acetylglucosamine 1-carboxyvinyltransferase: murA (GUC46_02540).
Step 6: UDP-N-acetyl-3-(1-carboxyvinyl)-D-glucosamine => UDP-N-acetylmuramate. UDP-N-acetylmuramate + NAD+ <=> UDP-N-acetyl-3-(1-carboxyvinyl)-D-glucosamine + NADH + H+ (R03191, EC 1.3.1.98). Catalysed by UDP-N-acetylmuramate dehydrogenase: murB (GUC46_22670). Alternatively: UDP-N-acetylmuramate + NADP+ <=> UDP-N-acetyl-3-(1-carboxyvinyl)-D-glucosamine + NADPH + H+ (R03192, EC 1.3.1.98). Catalysed by UDP-N-acetylmuramate dehydrogenase: murB.

[ADP-LDmanHep biosynthesis, sedoheptulose-7P => ADP-LDmanHep (module M00064, complete in this genome)]
Step 1: Sedoheptulose 7-phosphate <=> D-glycero-beta-D-manno-Heptose 7-phosphate (R05645, EC 5.3.1.28). Catalysed by D-sedoheptulose 7-phosphate isomerase: lpcA (GUC46_19070).
Step 2: D-glycero-beta-D-manno-Heptose 7-phosphate => D-glycero-beta-D-manno-Heptose 1,7-bisphosphate. ATP + D-glycero-beta-D-manno-Heptose 7-phosphate <=> ADP + D-glycero-beta-D-manno-Heptose 1,7-bisphosphate (R05646, EC 2.7.1.167). Catalysed by D-beta-D-heptose 7-phosphate kinase / D-beta-D-heptose 1-phosphate adenosyltransferase: hldE (GUC46_03300).
Step 3: D-glycero-beta-D-manno-Heptose 1,7-bisphosphate => D-glycero-beta-D-manno-Heptose 1-phosphate. D-glycero-beta-D-manno-Heptose 1,7-bisphosphate + H2O <=> D-glycero-beta-D-manno-Heptose 1-phosphate + Orthophosphate (R05647, EC 3.1.3.82). Catalysed by D-glycero-D-manno-heptose 1,7-bisphosphate phosphatase: gmhB (GUC46_19225).
Step 4: D-glycero-beta-D-manno-Heptose 1-phosphate => ADP-D-glycero-beta-D-manno-heptose. ATP + D-glycero-beta-D-manno-Heptose 1-phosphate <=> Diphosphate + ADP-D-glycero-beta-D-manno-heptose (R05644, EC 2.7.7.70). Catalysed by D-beta-D-heptose 7-phosphate kinase / D-beta-D-heptose 1-phosphate adenosyltransferase: hldE.
Step 5: ADP-D-glycero-beta-D-manno-heptose <=> ADP-L-glycero-beta-D-manno-heptose (R05176, EC 5.1.3.20). Catalysed by ADP-L-glycero-D-manno-heptose 6-epimerase: rfaD (GUC46_00560).

[CMP-KDO biosynthesis, ribulose-5P => CMP-KDO (module M00063, complete in this genome)]
Step 1: D-Ribulose 5-phosphate => D-Arabinose 5-phosphate. D-Arabinose 5-phosphate <=> D-Ribulose 5-phosphate (R01530, EC 5.3.1.13). Catalysed by arabinose-5-phosphate isomerase: kdsD (GUC46_02500).
Step 2: D-Arabinose 5-phosphate => 3-Deoxy-D-manno-octulosonate 8-phosphate. 3-Deoxy-D-manno-octulosonate 8-phosphate + Orthophosphate <=> Phosphoenolpyruvate + D-Arabinose 5-phosphate + H2O (R03254, EC 2.5.1.55). Catalysed by 2-dehydro-3-deoxyphosphooctonate aldolase (KDO 8-P synthase): kdsA (GUC46_10660).
Step 3: 3-Deoxy-D-manno-octulosonate 8-phosphate => 3-Deoxy-D-manno-octulosonate. 3-Deoxy-D-manno-octulosonate 8-phosphate + H2O <=> 3-Deoxy-D-manno-octulosonate + Orthophosphate (R03350, EC 3.1.3.45). Catalysed by 3-deoxy-D-manno-octulosonate 8-phosphate phosphatase (KDO 8-P phosphatase): kdsC (GUC46_02495).
Step 4: 3-Deoxy-D-manno-octulosonate => CMP-3-deoxy-D-manno-octulosonate. CTP + 3-Deoxy-D-manno-octulosonate <=> Diphosphate + CMP-3-deoxy-D-manno-octulosonate (R03351, EC 2.7.7.38). Catalysed by 3-deoxy-manno-octulosonate cytidylyltransferase (CMP-KDO synthetase): kdsB (GUC46_15350).

[dTDP-D-Fuc4NAc biosynthesis, Glc-1P => dTDP-D-Fuc4NAc (module M01025, complete in this genome)]
Step 1: D-Glucose 1-phosphate => dTDP-glucose. dTTP + D-Glucose 1-phosphate <=> Diphosphate + dTDP-glucose (R02328, EC 2.7.7.24). Catalysed by glucose-1-phosphate thymidylyltransferase: rfbA (GUC46_23530).
Step 2: dTDP-glucose => dTDP-4-oxo-6-deoxy-D-glucose. dTDP-glucose <=> dTDP-4-oxo-6-deoxy-D-glucose + H2O (R06513, EC 4.2.1.46). Catalysed by dTDP-glucose 4,6-dehydratase: rffG (GUC46_23535).
Step 3: dTDP-4-oxo-6-deoxy-D-glucose => dTDP-4-amino-4,6-dideoxy-D-galactose. dTDP-4-amino-4,6-dideoxy-D-galactose + 2-Oxoglutarate <=> dTDP-4-oxo-6-deoxy-D-glucose + L-Glutamate (R04438, EC 2.6.1.59). Catalysed by dTDP-4-amino-4,6-dideoxygalactose transaminase: rffA (GUC46_23520).
Step 4: dTDP-4-amino-4,6-dideoxy-D-galactose => dTDP-4-acetamido-4,6-dideoxy-alpha-D-galactose. Reaction R10142.

[GDP-Man biosynthesis, Fru-6P => GDP-Man (module M01000, complete in this genome)]
Step 1: D-Fructose 6-phosphate <=> D-Mannose 6-phosphate. D-Mannose 6-phosphate <=> D-Fructose 6-phosphate (R00772, EC 5.3.1.8). Catalysed by mannose-6-phosphate isomerase: manA (GUC46_12430).
Step 2: D-Mannose 6-phosphate <=> D-Mannose 1-phosphate (R01818, EC 5.4.2.8). Catalysed by phosphomannomutase: cpsG (GUC46_08790).
Step 3: D-Mannose 1-phosphate => GDP-mannose. GTP + D-Mannose 1-phosphate <=> Diphosphate + GDP-mannose (R00885, EC 2.7.7.13). Catalysed by mannose-1-phosphate guanylyltransferase: cpsB (GUC46_08785).

[UDP-Gal biosynthesis, Gal => UDP-Gal (module M00554, complete in this genome)]
Step 1: alpha-D-Galactose => alpha-D-Galactose 1-phosphate. ATP + alpha-D-Galactose <=> ADP + alpha-D-Galactose 1-phosphate (R01092, EC 2.7.1.6). Catalysed by galactokinase: galK (GUC46_16100).
Step 2: alpha-D-Galactose 1-phosphate => UDP-alpha-D-galactose. UDP-glucose + alpha-D-Galactose 1-phosphate <=> D-Glucose 1-phosphate + UDP-alpha-D-galactose (R00955, EC 2.7.7.12). Catalysed by UDPglucose--hexose-1-phosphate uridylyltransferase: galT (GUC46_16095).

[GDP-DDmanHep biosynthesis, sedoheptulose-7P => GDP-DDmanHep (module M01028, partly present)]
Step 1: Sedoheptulose 7-phosphate <=> D-glycero-alpha-D-manno-Heptose 7-phosphate (R09769, EC 5.3.1.28). Catalysed by D-sedoheptulose 7-phosphate isomerase: lpcA.
Step 2: D-glycero-alpha-D-manno-Heptose 7-phosphate => D-glycero-alpha-D-manno-Heptose 1,7-bisphosphate. Reaction R09770.
Step 3: D-glycero-alpha-D-manno-Heptose 1,7-bisphosphate => D-glycero-alpha-D-manno-Heptose 1-phosphate. D-glycero-alpha-D-manno-Heptose 1,7-bisphosphate + H2O <=> D-glycero-alpha-D-manno-Heptose 1-phosphate + Orthophosphate (R09771, EC 3.1.3.83). Catalysed by D-glycero-D-manno-heptose 1,7-bisphosphate phosphatase: gmhB.
Step 4: D-glycero-alpha-D-manno-Heptose 1-phosphate => GDP-D-glycero-alpha-D-manno-heptose. Reaction R09772.

[Further reactions]
  GDP-mannose => GDP-4-dehydro-6-deoxy-D-mannose. GDP-mannose <=> GDP-4-dehydro-6-deoxy-D-mannose + H2O (R00888, EC 4.2.1.47). Catalysed by GDPmannose 4,6-dehydratase: gmd (GUC46_08765).
  1,6-Anhydro-N-acetyl-beta-muramate => N-Acetylmuramic acid 6-phosphate. ATP + 1,6-Anhydro-N-acetyl-beta-muramate + H2O <=> ADP + N-Acetylmuramic acid 6-phosphate (R12755, EC 2.7.1.170). Catalysed by anhydro-N-acetylmuramic acid kinase: anmK (GUC46_12545).
  D-Glucose 1-phosphate => UDP-glucose. UTP + D-Glucose 1-phosphate <=> Diphosphate + UDP-glucose (R00289, EC 2.7.7.9). Catalysed by UTP--glucose-1-phosphate uridylyltransferase: galF (GUC46_08825), galU (GUC46_10760).
  UDP-glucose <=> UDP-alpha-D-galactose (R00291, EC 5.1.3.2). Catalysed by UDP-glucose 4-epimerase: galE (GUC46_05515), galE (GUC46_16090).
  UDP-L-Ara4O => UDP-L-Ara4N. UDP-L-Ara4O + L-Glutamate <=> UDP-L-Ara4N + 2-Oxoglutarate (R07659, EC 2.6.1.87). Catalysed by UDP-4-amino-4-deoxy-L-arabinose-oxoglutarate aminotransferase: arnB (GUC46_07730).
  D-Glucose 1-phosphate => ADP-glucose. ATP + D-Glucose 1-phosphate <=> Diphosphate + ADP-glucose (R00948, EC 2.7.7.27). Catalysed by glucose-1-phosphate adenylyltransferase: glgC (GUC46_01460).
  D-Fructose => D-Fructose 6-phosphate. ATP + D-Fructose <=> ADP + D-Fructose 6-phosphate (R00760, EC 2.7.1.4). Catalysed by fructokinase: GUC46_18520.

[Modules complete in this genome]
  CMP-KDO biosynthesis, ribulose-5P => CMP-KDO (M00063)
  ADP-LDmanHep biosynthesis, sedoheptulose-7P => ADP-LDmanHep (M00064)
  UDP-Glc biosynthesis, Glc => UDP-Glc (M00549)
  Und-P-alpha-L-Ara4N biosynthesis, UDP-Glc => UDP-L-Ara4FN => Und-P-alpha-L-Ara4N (M00761)
  UDP-Gal biosynthesis, Gal => UDP-Gal (M00554)
  UDP-GlcNAc biosynthesis, prokaryotes, Fru-6P => UDP-GlcNAc (M00909)
  UDP-MurNAc biosynthesis, Fru-6P => UDP-MurNAc (M00995)
  dTDP-D-Fuc4NAc biosynthesis, Glc-1P => dTDP-D-Fuc4NAc (M01025)
  GDP-Man biosynthesis, Fru-6P => GDP-Man (M01000)
